AGORA2 Streptococcus intermedius JTH08: Vitamin B6 metabolism
Organism: Streptococcus intermedius JTH08
6 reactions and 3 genes.

1. 4-Hydroxy-L-threonine synthase (4HTHRS), EC 4.2.3.1
   Water + O-Phospho-4-hydroxy-L-threonine -> 4-Hydroxy-L-threonine + hydrogenphosphate  (cytosol)
   Genes: g.27005.CDS.530

2. Pyridoxamine Kinase (PYDAMK), EC 2.7.1.35
   ATP + Pyridoxamine -> ADP + proton + Pyridoxamine 5-phosphate  (cytosol)
   Genes: g.27005.CDS.1666

3. Pyridoxal Kinase (PYDXK), EC 2.7.1.35
   ATP + Pyridoxal -> ADP + proton + Pyridoxal 5-phosphate  (cytosol)
   Genes: 591365.3.peg.1476

4. Pyridoxal 5-phosphate synthase (PYDXS), EC 4.3.3.6
   Glyceraldehyde 3-phosphate + L-glutamine + D-ribulose 5-phosphate(2-) <-> L-glutamate + 3 Water + proton + hydrogenphosphate + Pyridoxal 5-phosphate  (cytosol)

5. Pyridoxine Kinase (PYDXNK), EC 2.7.1.35
   ATP + Pyridoxine -> ADP + proton + Pyridoxine 5-phosphate  (cytosol)
   Genes: g.27005.CDS.1666

6. Pyridoxine 5-Phosphate Oxidase (PDX5PO), EC 1.4.3.5
   O2 + Pyridoxine 5-phosphate -> Hydrogen peroxide + Pyridoxal 5-phosphate  (cytosol)

Genes: g.27005.CDS.530, g.27005.CDS.1666, 591365.3.peg.1476